A KEGG organism pathway
Organism: Planctopirus ephydatiae (Prokaryotes > Bacteria > Planctomycetota > Planctopirus) (part 4 of 6)
Projected from a reference pathway through KEGG orthologs, so not all of it need apply to this organism.

[Reaction sequence 57]
4) 7,8-Diaminononanoate <=> Dethiobiotin. ATP + 7,8-Diaminononanoate + CO2 <=> ADP + Orthophosphate + Dethiobiotin (R03182, EC 6.3.3.3). Catalysed by dethiobiotin synthetase: bioD (Spb1_13150).
5) Dethiobiotin <=> Biotin. Dethiobiotin + Sulfur donor + 2 S-Adenosyl-L-methionine + 2 e- + 2 H+ <=> Biotin + 2 L-Methionine + 2 5'-Deoxyadenosine (R01078, EC 2.8.1.6). Catalysed by biotin synthase: bioB (Spb1_27520).

[Reaction sequence 58 (genes listed for only part of it)]
1) D-Gluconic acid <=> 2-Dehydro-3-deoxy-D-gluconate. Reaction R01538. No gene is listed for this step.
2) 2-Dehydro-3-deoxy-D-gluconate <=> 2-Dehydro-3-deoxy-6-phospho-D-gluconate. ATP + 2-Dehydro-3-deoxy-D-gluconate <=> ADP + 2-Dehydro-3-deoxy-6-phospho-D-gluconate (R01541, EC 2.7.1.45). Catalysed by 2-dehydro-3-deoxygluconokinase: kdgK_1 (Spb1_29160), kdgK_2 (Spb1_40570).
3) 2-Dehydro-3-deoxy-6-phospho-D-gluconate <=> D-Glyceraldehyde 3-phosphate + Pyruvate (R05605, EC 4.1.2.14). Catalysed by 2-dehydro-3-deoxyphosphogluconate aldolase / (4S)-4-hydroxy-2-oxoglutarate aldolase: kdgA (Spb1_28790).
4) D-Glyceraldehyde 3-phosphate <=> 3-Phospho-D-glyceroyl phosphate. Reaction R01061 (gapA), as in step 6 of reaction sequence 5.
5) 3-Phospho-D-glyceroyl phosphate <=> 3-Phospho-D-glycerate. Reaction R01512 (pgk), as in step 7 of reaction sequence 5.

[Reaction sequence 59 (genes listed for only part of it)]
1) D-Glyceraldehyde 3-phosphate <=> (5-Formylfuran-3-yl)methyl phosphate. (5-Formylfuran-3-yl)methyl phosphate + Orthophosphate + 2 H2O <=> 2 D-Glyceraldehyde 3-phosphate (R10935, EC 4.2.3.153). Catalysed by (5-formylfuran-3-yl)methyl phosphate synthase: Spb1_18980.
2) (5-Formylfuran-3-yl)methyl phosphate <=> [5-(Aminomethyl)furan-3-yl]methyl phosphate. Reaction R11038. No gene is listed for this step.
3) [5-(Aminomethyl)furan-3-yl]methyl phosphate <=> [5-(Aminomethyl)furan-3-yl]methyl diphosphate. [5-(Aminomethyl)furan-3-yl]methyl phosphate + ATP <=> [5-(Aminomethyl)furan-3-yl]methyl diphosphate + ADP (R11039, EC 2.7.4.31). Catalysed by 5-(aminomethyl)-3-furanmethanol phosphate kinase: Spb1_31100.
4) New starting compound: L-Tyrosine <=> Tyramine. Reaction R00736. No gene is listed for this step.
5) Tyramine <=> gamma-Glutamyltyramine. ATP + Tyramine + L-Glutamate <=> ADP + Orthophosphate + gamma-Glutamyltyramine (R10902, EC 6.3.4.24). Catalysed by tyramine---L-glutamate ligase: Spb1_10390.
6) [5-(Aminomethyl)furan-3-yl]methyl diphosphate + gamma-Glutamyltyramine <=> (4-{4-[2-(gamma-L-Glutamylamino)ethyl]phenoxymethyl}furan-2-yl)methanamine. [5-(Aminomethyl)furan-3-yl]methyl diphosphate + gamma-Glutamyltyramine <=> (4-{4-[2-(gamma-L-Glutamylamino)ethyl]phenoxymethyl}furan-2-yl)methanamine + Diphosphate (R11040, EC 2.5.1.131). Catalysed by (4-(4-[2-(gamma-L-glutamylamino)ethyl]phenoxymethyl)furan-2-yl)methanamine synthase: Spb1_10160.

[Reaction sequence 60]
1) Chorismate <=> Prephenate (R01715, EC 5.4.99.5). Catalysed by chorismate mutase: aroH (Spb1_28440); chorismate mutase / prephenate dehydratase: pheA (Spb1_28680).
2) Prephenate <=> Phenylpyruvate. Prephenate <=> Phenylpyruvate + H2O + CO2 (R01373, EC 4.2.1.51). Catalysed by chorismate mutase / prephenate dehydratase: pheA.
3) Phenylpyruvate <=> L-Phenylalanine. L-Phenylalanine + 2-Oxoglutarate <=> Phenylpyruvate + L-Glutamate (R00694, EC 2.6.1.1, 2.6.1.9). Catalysed by aspartate aminotransferase: Spb1_09030; histidinol-phosphate aminotransferase: hisC.

[Reaction sequence 61]
1) Chorismate <=> Prephenate. Reaction R01715 (aroH, pheA), as in step 1 of reaction sequence 60.
2) Prephenate <=> 3-(4-Hydroxyphenyl)pyruvate. Prephenate + NAD+ <=> 3-(4-Hydroxyphenyl)pyruvate + CO2 + NADH + H+ (R01728, EC 1.3.1.12). Catalysed by prephenate dehydrogenase: Spb1_26730.
3) 3-(4-Hydroxyphenyl)pyruvate <=> L-Tyrosine. L-Tyrosine + 2-Oxoglutarate <=> 3-(4-Hydroxyphenyl)pyruvate + L-Glutamate (R00734, EC 2.6.1.1, 2.6.1.9). Catalysed by aspartate aminotransferase: Spb1_09030; histidinol-phosphate aminotransferase: hisC.

[Reaction sequence 62 (genes listed for only part of it)]
1) D-Ribulose 5-phosphate <=> D-Arabinose 5-phosphate. D-Arabinose 5-phosphate <=> D-Ribulose 5-phosphate (R01530, EC 5.3.1.13). Catalysed by arabinose-5-phosphate isomerase: kdsD (Spb1_02420).
2) D-Arabinose 5-phosphate <=> 3-Deoxy-D-manno-octulosonate 8-phosphate. 3-Deoxy-D-manno-octulosonate 8-phosphate + Orthophosphate <=> Phosphoenolpyruvate + D-Arabinose 5-phosphate + H2O (R03254, EC 2.5.1.55). Catalysed by 2-dehydro-3-deoxyphosphooctonate aldolase (KDO 8-P synthase): kdsA (Spb1_07290).
3) 3-Deoxy-D-manno-octulosonate 8-phosphate <=> 3-Deoxy-D-manno-octulosonate. Reaction R03350. No gene is listed for this step.
4) 3-Deoxy-D-manno-octulosonate <=> CMP-3-deoxy-D-manno-octulosonate. CTP + 3-Deoxy-D-manno-octulosonate <=> Diphosphate + CMP-3-deoxy-D-manno-octulosonate (R03351, EC 2.7.7.38). Catalysed by 3-deoxy-manno-octulosonate cytidylyltransferase (CMP-KDO synthetase): kpsU (Spb1_25680).

[Reaction sequence 63 (genes listed for only part of it)]
1) Sedoheptulose 7-phosphate <=> D-glycero-beta-D-manno-Heptose 7-phosphate (R05645, EC 5.3.1.28). Catalysed by D-sedoheptulose 7-phosphate isomerase: gmhA1 (Spb1_23380).
2) D-glycero-beta-D-manno-Heptose 7-phosphate <=> D-glycero-beta-D-manno-Heptose 1,7-bisphosphate. ATP + D-glycero-beta-D-manno-Heptose 7-phosphate <=> ADP + D-glycero-beta-D-manno-Heptose 1,7-bisphosphate (R05646, EC 2.7.1.167). Catalysed by D-beta-D-heptose 7-phosphate kinase / D-beta-D-heptose 1-phosphate adenosyltransferase: hldE_2 (Spb1_15310).
3) D-glycero-beta-D-manno-Heptose 1,7-bisphosphate <=> D-glycero-beta-D-manno-Heptose 1-phosphate. Reaction R05647. No gene is listed for this step.
4) D-glycero-beta-D-manno-Heptose 1-phosphate <=> ADP-D-glycero-beta-D-manno-heptose. ATP + D-glycero-beta-D-manno-Heptose 1-phosphate <=> Diphosphate + ADP-D-glycero-beta-D-manno-heptose (R05644, EC 2.7.7.70). Catalysed by D-beta-D-heptose 7-phosphate kinase / D-beta-D-heptose 1-phosphate adenosyltransferase: hldE_2.
5) ADP-D-glycero-beta-D-manno-heptose <=> ADP-L-glycero-beta-D-manno-heptose. Reaction R05176. No gene is listed for this step.

[Reaction sequence 64 (genes listed for only part of it)]
1) Tetrahydrofolate <=> 5,10-Methylenetetrahydrofolate. Reaction R00945 (glyA), as in step 1 of reaction sequence 51.
2) 5,10-Methylenetetrahydrofolate <=> 5,10-Methenyltetrahydrofolate. 5,10-Methylenetetrahydrofolate + NADP+ <=> 5,10-Methenyltetrahydrofolate + NADPH (R01220, EC 1.5.1.5). Catalysed by methylenetetrahydrofolate/methylenetetrahydromethanopterin dehydrogenase (NADP+): mtdA (Spb1_04100); methylenetetrahydrofolate dehydrogenase (NADP+) / methenyltetrahydrofolate cyclohydrolase: folD (Spb1_00270).
3) 5,10-Methenyltetrahydrofolate <=> 10-Formyltetrahydrofolate. 5,10-Methenyltetrahydrofolate + H2O <=> 10-Formyltetrahydrofolate + H+ (R01655, EC 3.5.4.9). Catalysed by methylenetetrahydrofolate dehydrogenase (NADP+) / methenyltetrahydrofolate cyclohydrolase: folD.
4) 10-Formyltetrahydrofolate <=> Tetrahydrofolate. Reaction R00943. No gene is listed for this step.

[Reaction sequence 65 (genes listed for only part of it)]
1) Pyruvate <=> (R)-2-Methylmalate. Reaction R07399. No gene is listed for this step.
2) (R)-2-Methylmalate <=> 2-Methylmaleate. (R)-2-Methylmalate <=> 2-Methylmaleate + H2O (R03896, EC 4.2.1.35). Catalysed by 3-isopropylmalate/(R)-2-methylmalate dehydratase large subunit: leuC; 3-isopropylmalate/(R)-2-methylmalate dehydratase small subunit: leuD.
3) 2-Methylmaleate <=> D-erythro-3-Methylmalate. 2-Methylmaleate + H2O <=> D-erythro-3-Methylmalate (R03898, EC 4.2.1.35). Catalysed by 3-isopropylmalate/(R)-2-methylmalate dehydratase large subunit: leuC; 3-isopropylmalate/(R)-2-methylmalate dehydratase small subunit: leuD.
4) D-erythro-3-Methylmalate <=> 2-Oxobutanoate. 2-Oxobutanoate + CO2 + NADH + H+ <=> D-erythro-3-Methylmalate + NAD+ (R00994, EC 1.1.1.85). Catalysed by 3-isopropylmalate dehydrogenase: leuB.

[Reaction sequence 66 (genes listed for only part of it)]
1) D-Galactose <=> alpha-D-Galactose (R10619, EC 5.1.3.3). Catalysed by aldose 1-epimerase: galM (Spb1_14880), mro (Spb1_37590).
2) alpha-D-Galactose <=> alpha-D-Galactose 1-phosphate. Reaction R01092. No gene is listed for this step.
3) alpha-D-Galactose 1-phosphate + UDP-glucose <=> UDP-alpha-D-galactose + D-Glucose 1-phosphate. UDP-glucose + alpha-D-Galactose 1-phosphate <=> D-Glucose 1-phosphate + UDP-alpha-D-galactose (R00955, EC 2.7.7.12). Catalysed by UDPglucose--hexose-1-phosphate uridylyltransferase: galT (Spb1_28020).
4) UDP-alpha-D-galactose <=> UDP-glucose. UDP-glucose <=> UDP-alpha-D-galactose (R00291, EC 5.1.3.2). Catalysed by UDP-glucose 4-epimerase: Spb1_19990, strE (Spb1_27930).

[Reaction sequence 67 (genes listed for only part of it)]
1) Hydroxyproline <=> cis-4-Hydroxy-D-proline (R03296, EC 5.1.1.8). Catalysed by 4-hydroxyproline epimerase: Spb1_34750.
2) cis-4-Hydroxy-D-proline <=> 1-Pyrroline-4-hydroxy-2-carboxylate. Reaction R11428. No gene is listed for this step.
3) 1-Pyrroline-4-hydroxy-2-carboxylate <=> 2,5-Dioxopentanoate. 1-Pyrroline-4-hydroxy-2-carboxylate + H2O <=> 2,5-Dioxopentanoate + Ammonia (R02280, EC 3.5.4.22). Catalysed by 1-pyrroline-4-hydroxy-2-carboxylate deaminase: dapA_3 (Spb1_34760).
4) 2,5-Dioxopentanoate <=> 2-Oxoglutarate. 2,5-Dioxopentanoate + NADP+ + H2O <=> 2-Oxoglutarate + NADPH + H+ (R00264, EC 1.2.1.26, 1.2.1.3). Catalysed by aldehyde dehydrogenase (NAD+): betB (Spb1_27110); 2,5-dioxopentanoate dehydrogenase: aldH (Spb1_22830).

[Reaction sequence 68 (genes listed for only part of it)]
1) 3-Phospho-D-glycerate <=> 3-Phosphonooxypyruvate. 3-Phospho-D-glycerate + NAD+ <=> 3-Phosphonooxypyruvate + NADH + H+ (R01513, EC 1.1.1.95). Catalysed by D-3-phosphoglycerate dehydrogenase / 2-oxoglutarate reductase: hprA (Spb1_25310), serA (Spb1_35860).
2) 3-Phosphonooxypyruvate <=> O-Phospho-L-serine. O-Phospho-L-serine + 2-Oxoglutarate <=> 3-Phosphonooxypyruvate + L-Glutamate (R04173, EC 2.6.1.52). Catalysed by phosphoserine aminotransferase: serC.
3) O-Phospho-L-serine <=> L-Serine. Reaction R00582. No gene is listed for this step.

[Reaction sequence 69 (genes listed for only part of it)]
1) L-Methionine <=> S-Adenosyl-L-methionine. Orthophosphate + Diphosphate + S-Adenosyl-L-methionine <=> ATP + L-Methionine + H2O (R00177, EC 2.5.1.6). Catalysed by S-adenosylmethionine synthetase: Spb1_22210, metK (Spb1_29990).
2) S-Adenosyl-L-methionine <=> S-Adenosyl-L-homocysteine. Reaction R04858. No gene is listed for this step.
3) S-Adenosyl-L-homocysteine <=> L-Homocysteine. S-Adenosyl-L-homocysteine + H2O <=> Adenosine + L-Homocysteine (R00192, EC 3.13.2.1). Catalysed by adenosylhomocysteinase: Spb1_01190.
4) L-Serine + L-Homocysteine <=> L-Cystathionine. Reaction R01290. No gene is listed for this step.

[Reaction sequence 70]
1) Starch <=> D-Glucose 1-phosphate. Starch + Orthophosphate <=> Amylose + D-Glucose 1-phosphate (R02111, EC 2.4.1.1). Catalysed by glycogen phosphorylase: malP (Spb1_01780); 4-alpha-glucanotransferase: malQ (Spb1_21100); 4-alpha-glucanotransferase: amyA (Spb1_27420).
2) D-Glucose 1-phosphate <=> D-Glucose 6-phosphate (R08639, EC 5.4.2.2). Catalysed by phosphoglucomutase: pgcA (Spb1_00620), pgm (Spb1_21090); phosphomannomutase / phosphoglucomutase: algC_1.

[Reaction sequence 71 (genes listed for only part of it)]
1) GMP <=> Guanosine. GMP + H2O <=> Guanosine + Orthophosphate (R01227, EC 3.1.3.5). Catalysed by 5'/3'-nucleotidase: surE (Spb1_18480).
2) Guanosine <=> Guanine. Guanosine + Orthophosphate <=> Guanine + alpha-D-Ribose 1-phosphate (R02147, EC 2.4.2.1). Catalysed by purine-nucleoside phosphorylase: punA (Spb1_29910).
3) Guanine <=> Xanthine. Reaction R01676. No gene is listed for this step.
4) Xanthine <=> Urate. Reaction R02103 or R02107. No gene is listed for this step.

[Further reactions]
- Dolichyl phosphate <=> Dolichyl beta-D-glucosyl phosphate. UDP-glucose + Dolichyl phosphate <=> UDP + Dolichyl beta-D-glucosyl phosphate (R01005, EC 2.4.1.117). Catalysed by dolichyl-phosphate beta-glucosyltransferase: pgaC (Spb1_00930).
- 2-Oxoglutarate <=> L-Glutamate. L-Glutamate + NADP+ + H2O <=> 2-Oxoglutarate + Ammonia + NADPH + H+ (R00248, EC 1.4.1.13). Catalysed by glutamate synthase (NADPH) large chain: gltB_2 (Spb1_34570); glutamate synthase (NADPH) small chain: gltB_1 (Spb1_34560).
- D-Erythrose 4-phosphate + Glycerone phosphate <=> Sedoheptulose 1,7-bisphosphate. Sedoheptulose 1,7-bisphosphate <=> Glycerone phosphate + D-Erythrose 4-phosphate (R01829, EC 4.1.2.13). Catalysed by fructose-bisphosphate aldolase, class II: fba.
- 5'-Methylthioadenosine <=> 5-Methylthio-D-ribose. 5'-Methylthioadenosine + H2O <=> Adenine + 5-Methylthio-D-ribose (R01401, EC 3.2.2.9). Catalysed by adenosylhomocysteine nucleosidase: mtnN (Spb1_25930).
- S-Methyl-5-thio-D-ribose 1-phosphate <=> S-Methyl-5-thio-D-ribulose 1-phosphate (R04420, EC 5.3.1.23). Catalysed by methylthioribose-1-phosphate isomerase: mtnA (Spb1_20790).
- trans-Anhydromevalonate 5-phosphate <=> Isopentenyl phosphate. trans-Anhydromevalonate 5-phosphate <=> Isopentenyl phosphate + CO2 (R12895, EC 4.1.1.126). Catalysed by flavin prenyltransferase: Spb1_29260.
- Dolichyl phosphate D-mannose + [Protein]-L-serine <=> (Man)1 (Ser/Thr)1. Dolichyl phosphate D-mannose + [Protein]-L-serine <=> Dolichyl phosphate + G13027 (R07620, EC 2.4.1.109). Catalysed by dolichyl-phosphate-mannose-protein mannosyltransferase: Spb1_41130.
- 5-Aminopentanoate <=> 5-Oxopentanoate. 5-Aminopentanoate + 2-Oxoglutarate <=> 5-Oxopentanoate + L-Glutamate (R02274, EC 2.6.1.48). Catalysed by 4-aminobutyrate aminotransferase / (S)-3-amino-2-methylpropionate transaminase / 5-aminovalerate transaminase: davT (Spb1_34060).
- (S)-2-Hydroxyglutarate <=> 2-Oxoglutarate. (S)-2-Hydroxyglutarate + Quinone <=> 2-Oxoglutarate + Hydroquinone (R12217, EC 1.1.5.13). Catalysed by (S)-2-hydroxyglutarate dehydrogenase: lhgO (Spb1_00140).
- 2-Phosphoglycolate <=> Glycolate. 2-Phosphoglycolate + H2O <=> Glycolate + Orthophosphate (R01334, EC 3.1.3.18). Catalysed by phosphoglycolate phosphatase: gph (Spb1_15500), Spb1_25720.
- Glycolate + Oxygen <=> Glyoxylate + Hydrogen peroxide (R00475, EC 1.1.3.15). Catalysed by glycolate dehydrogenase FAD-linked subunit: Spb1_34420; glycolate dehydrogenase FAD-binding subunit: Spb1_06450; glycolate dehydrogenase iron-sulfur subunit: lutA_2 (Spb1_01830).
- D-Ribulose 1-phosphate <=> Glycerone phosphate. D-Ribulose 1-phosphate <=> Glycerone phosphate + Glycolaldehyde (R12696, EC 4.1.2.17). Catalysed by L-fuculose-phosphate aldolase: mtnB (Spb1_25970).
- Demethylmenaquinol <=> Menaquinol. Demethylmenaquinol + S-Adenosyl-L-methionine <=> Menaquinol + S-Adenosyl-L-homocysteine (R09736, EC 2.1.1.163). Catalysed by demethylmenaquinone methyltransferase / 2-methoxy-6-polyprenyl-1,4-benzoquinol methylase: ubiE_5 (Spb1_29270).
- 4-Hydroxybenzoate + all-trans-Polyprenyl diphosphate <=> 4-Hydroxy-3-polyprenylbenzoate. all-trans-Polyprenyl diphosphate + 4-Hydroxybenzoate <=> 4-Hydroxy-3-polyprenylbenzoate + Diphosphate (R05000, EC 2.5.1.39). Catalysed by 4-hydroxybenzoate polyprenyltransferase: ubiA (Spb1_04070).
- 4-Hydroxy-3-polyprenylbenzoate <=> 2-Polyprenylphenol. 2-Polyprenylphenol + CO2 <=> 4-Hydroxy-3-polyprenylbenzoate (R04985, EC 4.1.1.98). Catalysed by 4-hydroxy-3-polyprenylbenzoate decarboxylase: Spb1_07890, ubiD (Spb1_29280); flavin prenyltransferase: Spb1_29260.
- 2-Methoxy-6-all-trans-polyprenyl-1,4-benzoquinol <=> 5-Methoxy-2-methyl-3-(all-trans-polyprenyl)benzene-1,4-diol. S-Adenosyl-L-methionine + 2-Methoxy-6-all-trans-polyprenyl-1,4-benzoquinol <=> S-Adenosyl-L-homocysteine + 5-Methoxy-2-methyl-3-(all-trans-polyprenyl)benzene-1,4-diol (R09737, EC 2.1.1.201). Catalysed by demethylmenaquinone methyltransferase / 2-methoxy-6-polyprenyl-1,4-benzoquinol methylase: ubiE_5.
- D-Xylulose <=> D-Xylulose 5-phosphate. ATP + D-Xylulose <=> ADP + D-Xylulose 5-phosphate (R01639, EC 2.7.1.17). Catalysed by xylulokinase: xylB (Spb1_15070).
- N-Succinyl-2-L-amino-6-oxoheptanedioate <=> N-Succinyl-LL-2,6-diaminoheptanedioate. N-Succinyl-LL-2,6-diaminoheptanedioate + 2-Oxoglutarate <=> N-Succinyl-2-L-amino-6-oxoheptanedioate + L-Glutamate (R04475, EC 2.6.1.17). Catalysed by acetylornithine/N-succinyldiaminopimelate aminotransferase: argD.
- Cob(II)yrinate a,c diamide <=> Adenosyl cobyrinate a,c diamide. 2 ATP + 2 Cob(II)yrinate a,c diamide + [Reduced NADPH---hemoprotein reductase] <=> 2 Triphosphate + 2 Adenosyl cobyrinate a,c diamide + [Oxidized NADPH---hemoprotein reductase] (R12184, EC 2.5.1.17). Catalysed by cob(I)alamin adenosyltransferase: Spb1_04180.
- Dimethylbenzimidazole <=> N1-(5-Phospho-alpha-D-ribosyl)-5,6-dimethylbenzimidazole. Nicotinate D-ribonucleotide + Dimethylbenzimidazole <=> Nicotinate + N1-(5-Phospho-alpha-D-ribosyl)-5,6-dimethylbenzimidazole + H+ (R04148, EC 2.4.2.21). Catalysed by nicotinate-nucleotide--dimethylbenzimidazole phosphoribosyltransferase: cobT (Spb1_17470).
- Adenosine-GDP-cobinamide + alpha-Ribazole <=> Cobamide coenzyme. Cobamide coenzyme + GMP <=> Adenosine-GDP-cobinamide + alpha-Ribazole (R05223, EC 2.7.8.26). Catalysed by adenosylcobinamide-GDP ribazoletransferase: cobS (Spb1_17490).
- (GlcA)2 (GlcN)1 (GlcNAc)1 (LIdoA)1 (S)4 <=> (GlcA)2 (GlcN)1 (GlcNAc)1 (LIdoA)1 (S)3. G13034 + H2O <=> G13035 + Sulfate (R07812, EC 3.1.6.13). Catalysed by iduronate 2-sulfatase: betC_1 (Spb1_00530), betC_2 (Spb1_14370), betC_6 (Spb1_39310).
- (GlcA)2 (GlcN)1 (GlcNAc)1 (S)3 <=> (GlcA)2 (GlcN)1 (GlcNAc)1 (S)2. G13036 + H2O <=> G13037 + Sulfate (R07814, EC 3.10.1.1). Catalysed by N-sulfoglucosamine sulfohydrolase: Spb1_14920, Spb1_41140.
- Phenylacetic acid <=> Phenylacetyl-CoA. ATP + Phenylacetic acid + CoA <=> AMP + Diphosphate + Phenylacetyl-CoA (R02539, EC 6.2.1.30). Catalysed by phenylacetate-CoA ligase: paaK (Spb1_19600).
- L-Leucine <=> 4-Methyl-2-oxopentanoate. L-Leucine + 2-Oxoglutarate <=> 4-Methyl-2-oxopentanoate + L-Glutamate (R01090, EC 2.6.1.42). Catalysed by branched-chain amino acid aminotransferase: ilvE_1, ilvE_2.
- Isopenicillin N <=> Penicillin N (R04147, EC 5.1.1.17). Catalysed by isopenicillin-N epimerase: cefD (Spb1_24620).
- Oxaloacetate <=> L-Aspartate. L-Aspartate + 2-Oxoglutarate <=> Oxaloacetate + L-Glutamate (R00355, EC 2.6.1.1). Catalysed by aspartate aminotransferase: Spb1_09030.
- CO2 <=> Formylmethanofuran. Formylmethanofuran + 2 Oxidized ferredoxin + H2O <=> Methanofuran + 2 Reduced ferredoxin + CO2 + 2 H+ (R03015, EC 1.2.7.12). Catalysed by formylmethanofuran dehydrogenase subunit A: fhcA (Spb1_25380); formylmethanofuran dehydrogenase subunit B: Spb1_30750; formylmethanofuran dehydrogenase subunit C: fhcC (Spb1_21210).
- Formylmethanofuran <=> 5-Formyl-5,6,7,8-tetrahydromethanopterin. Formylmethanofuran + 5,6,7,8-Tetrahydromethanopterin <=> Methanofuran + 5-Formyl-5,6,7,8-tetrahydromethanopterin (R03390, EC 2.3.1.101). Catalysed by formylmethanofuran--tetrahydromethanopterin N-formyltransferase: fhcD (Spb1_16490).
- 5-Formyl-5,6,7,8-tetrahydromethanopterin <=> 5,10-Methenyltetrahydromethanopterin. 5,10-Methenyltetrahydromethanopterin + H2O <=> 5-Formyl-5,6,7,8-tetrahydromethanopterin + H+ (R03464, EC 3.5.4.27). Catalysed by methenyltetrahydromethanopterin cyclohydrolase: mch (Spb1_33570).
- N-Acetyl-L-citrulline <=> L-Citrulline. N-Acetyl-L-citrulline + H2O <=> Acetate + L-Citrulline (R09107, EC 3.5.1.16). Catalysed by acetylornithine deacetylase: argE.
- Anthraniloyl-CoA <=> 2-Methylquinolin-4-ol. Anthraniloyl-CoA + 2 Malonyl-CoA <=> 2-Methylquinolin-4-ol + 3 CO2 + 3 CoA (R12049, EC 2.3.1.-). Catalysed by acyl carrier protein: acpP_2 (Spb1_33370), acpP_3 (Spb1_38060), acpP_4 (Spb1_38150), acpP_5 (Spb1_38590).
- Indoleglycerol phosphate <=> Indole. Indoleglycerol phosphate <=> Indole + D-Glyceraldehyde 3-phosphate (R02340, EC 4.2.1.20). Catalysed by tryptophan synthase alpha chain: trpA; tryptophan synthase beta chain: trpB.
- Nitric oxide <=> Nitrous oxide. 2 Nitric oxide + 2 Ferrocytochrome c + 2 H+ <=> Nitrous oxide + 2 Ferricytochrome c + H2O (R00294, EC 1.7.2.5). Catalysed by nitric oxide reductase subunit B: norB (Spb1_22350).
- Acetate <=> Acetyl-CoA. ATP + Acetate + CoA <=> AMP + Diphosphate + Acetyl-CoA (R00235, EC 6.2.1.1). Catalysed by acetyl-CoA synthetase: acsA (Spb1_06630).
- L-Gulonate <=> L-Gulono-1,4-lactone. L-Gulono-1,4-lactone + H2O <=> L-Gulonate (R02933, EC 3.1.1.17). Catalysed by gluconolactonase: gnl_1 (Spb1_04860), gnl_2 (Spb1_29380).
- 5,10-Methylenetetrahydrofolate <=> 5-Methyltetrahydrofolate. 5-Methyltetrahydrofolate + NAD+ <=> 5,10-Methylenetetrahydrofolate + NADH + H+ (R07168, EC 1.5.1.54). Catalysed by methylenetetrahydrofolate reductase (NADH): metF (Spb1_05610).
- IMP <=> Inosine. IMP + H2O <=> Inosine + Orthophosphate (R01126, EC 3.1.3.5). Catalysed by 5'/3'-nucleotidase: surE.
- AMP <=> Adenosine. AMP + H2O <=> Adenosine + Orthophosphate (R00183, EC 3.1.3.5). Catalysed by 5'/3'-nucleotidase: surE.
- Inosine <=> Hypoxanthine. Inosine + Orthophosphate <=> Hypoxanthine + alpha-D-Ribose 1-phosphate (R01863, EC 2.4.2.1). Catalysed by purine-nucleoside phosphorylase: punA.
- Thiamin monophosphate <=> Thiamine. Thiamin monophosphate + H2O <=> Thiamine + Orthophosphate (R02135, EC 3.1.3.1, 3.1.3.100). Catalysed by alkaline phosphatase: phoA; ribosome biogenesis GTPase / thiamine phosphate phosphatase: rsgA (Spb1_13340).
- 2-trans,6-trans-Farnesal <=> Farnesoic acid. 2-trans,6-trans-Farnesal + NAD+ + H2O <=> Farnesoic acid + NADH + H+ (R08146, EC 1.2.1.3). Catalysed by aldehyde dehydrogenase (NAD+): betB.
- Starch <=> Maltodextrin. Starch + n H2O <=> (n+1) Maltodextrin (R11261, EC 3.2.1.68). Catalysed by isoamylase: glgX_1 (Spb1_05450), glgX_2 (Spb1_34630).
- L-Threonine <=> 2-Oxobutanoate. L-Threonine <=> 2-Oxobutanoate + Ammonia (R00996, EC 4.3.1.19). Catalysed by threonine dehydratase: tdcB (Spb1_25740).
- S-Adenosyl-L-homocysteine <=> S-Ribosyl-L-homocysteine. S-Adenosyl-L-homocysteine + H2O <=> S-Ribosyl-L-homocysteine + Adenine (R00194, EC 3.2.2.9). Catalysed by adenosylhomocysteine nucleosidase: mtnN.
- 7,8-Dihydroneopterin 3'-triphosphate <=> 6-Pyruvoyltetrahydropterin. 7,8-Dihydroneopterin 3'-triphosphate <=> 6-Pyruvoyltetrahydropterin + Triphosphate (R04286, EC 4.2.3.12). Catalysed by 6-pyruvoyltetrahydropterin/6-carboxytetrahydropterin synthase: queD_1, queD_2.
- Ammonia <=> L-Glutamine. ATP + L-Glutamate + Ammonia <=> ADP + Orthophosphate + L-Glutamine (R00253, EC 6.3.1.2). Catalysed by glutamine synthetase: glnA_1 (Spb1_14670), glnA_2 (Spb1_27440).
- (2R)-O-Phospho-3-sulfolactate <=> (2R)-3-Sulfolactate. (2R)-O-Phospho-3-sulfolactate + H2O <=> (2R)-3-Sulfolactate + Orthophosphate (R05789, EC 3.1.3.71). Catalysed by 2-phosphosulfolactate phosphatase: comB (Spb1_19770).
- (2R)-3-Sulfolactate <=> 3-Sulfopyruvate. (2R)-3-Sulfolactate + NAD+ <=> 3-Sulfopyruvate + NADH + H+ (R07136, EC 1.1.1.37). Catalysed by malate dehydrogenase: mdh.
- D-Glucuronate <=> D-Fructuronate (R01482, EC 5.3.1.12). Catalysed by glucuronate isomerase: uxaC (Spb1_29360).
- O-Phospho-L-homoserine <=> L-Threonine. O-Phospho-L-homoserine + H2O <=> L-Threonine + Orthophosphate (R01466, EC 4.2.3.1). Catalysed by threonine synthase: thrC (Spb1_37220).
- L-Xylulose 5-phosphate <=> L-Ribulose 5-phosphate. L-Ribulose 5-phosphate <=> L-Xylulose 5-phosphate (R03244, EC 5.1.3.22). Catalysed by L-ribulose-5-phosphate 3-epimerase: ulaE (Spb1_18700).
- (GalNAc)2 (GlcA)1 (LIdoA)1 (S)3 <=> (GalNAc)2 (GlcA)1 (LIdoA)1 (S)2. G13041 + H2O <=> G13042 + Sulfate (R07821, EC 3.1.6.13). Catalysed by iduronate 2-sulfatase: betC_1, betC_2, betC_6.
- D-Galacturonate <=> D-Tagaturonate (R01983, EC 5.3.1.12). Catalysed by glucuronate isomerase: uxaC.
- L-Serine <=> Pyruvate. L-Serine <=> Pyruvate + Ammonia (R00220, EC 4.3.1.17, 4.3.1.19). Catalysed by L-serine dehydratase: sdaA (Spb1_08840); threonine dehydratase: tdcB.
- 3-Aminopropanal <=> beta-Alanine. 3-Aminopropanal + NAD+ + H2O <=> beta-Alanine + NADH + H+ (R00904, EC 1.2.1.3). Catalysed by aldehyde dehydrogenase (NAD+): betB.
- 8-Amino-7-(carboxyamino)nonanoate <=> Dethiobiotin. 8-Amino-7-(carboxyamino)nonanoate + ATP <=> Dethiobiotin + ADP + Orthophosphate (R12934, EC 6.3.3.3). Catalysed by dethiobiotin synthetase: bioD.
- UDP-N-acetyl-alpha-D-glucosamine <=> UDP-N-acetyl-2-amino-2-deoxy-D-glucuronate. UDP-N-acetyl-alpha-D-glucosamine + 2 NAD+ + H2O <=> UDP-N-acetyl-2-amino-2-deoxy-D-glucuronate + 2 NADH + 2 H+ (R00421, EC 1.1.1.136). Catalysed by UDP-N-acetyl-D-glucosamine dehydrogenase: wbpA (Spb1_06480).
- UDP-N-acetyl-2-amino-2-deoxy-D-glucuronate <=> UDP-2-acetamido-2-deoxy-alpha-D-ribo-hex-3-uluronate. UDP-N-acetyl-2-amino-2-deoxy-D-glucuronate + NAD+ <=> UDP-2-acetamido-2-deoxy-alpha-D-ribo-hex-3-uluronate + NADH + H+ (R10140, EC 1.1.1.335). Catalysed by UDP-N-acetyl-2-amino-2-deoxyglucuronate dehydrogenase: afr_3 (Spb1_29720).
- Decaprenol phosphate + UDP-N-acetyl-D-glucosamine <=> GlcNAc-pyrophosphoryldecaprenol. UDP-N-acetyl-D-glucosamine + Decaprenol phosphate <=> UMP + GlcNAc-pyrophosphoryldecaprenol (R12075, EC 2.7.8.35). Catalysed by UDP-GlcNAc:undecaprenyl-phosphate/decaprenyl-phosphate GlcNAc-1-phosphate transferase: Spb1_32210.
- GDP-mannose <=> GDP-4-dehydro-6-deoxy-D-mannose. GDP-mannose <=> GDP-4-dehydro-6-deoxy-D-mannose + H2O (R00888, EC 4.2.1.47). Catalysed by GDPmannose 4,6-dehydratase: gmd (Spb1_00020).
- N-Acetyl-alpha-D-galactosamine 1-phosphate <=> UDP-N-acetyl-D-galactosamine. UTP + N-Acetyl-alpha-D-galactosamine 1-phosphate <=> Diphosphate + UDP-N-acetyl-D-galactosamine (R10183, EC 2.7.7.83). Catalysed by UDP-N-acetylglucosamine/UDP-N-acetylgalactosamine diphosphorylase: Spb1_05870.
- 1D-myo-Inositol 1,3,4-trisphosphate <=> D-myo-Inositol 3,4-bisphosphate. 1D-myo-Inositol 1,3,4-trisphosphate + H2O <=> D-myo-Inositol 3,4-bisphosphate + Orthophosphate (R03427, EC 3.1.3.57). Catalysed by 3'(2'), 5'-bisphosphate nucleotidase / inositol polyphosphate 1-phosphatase: suhB_1 (Spb1_00090).
- 1D-myo-Inositol 3-phosphate <=> myo-Inositol. 1D-myo-Inositol 3-phosphate + H2O <=> myo-Inositol + Orthophosphate (R01187, EC 3.1.3.25). Catalysed by myo-inositol-1(or 4)-monophosphatase: suhB_2 (Spb1_26650).
- N4-Acetylaminobutanal <=> 4-Acetamidobutanoate. N4-Acetylaminobutanal + NAD+ + H2O <=> 4-Acetamidobutanoate + NADH + H+ (R05050, EC 1.2.1.3). Catalysed by aldehyde dehydrogenase (NAD+): betB.
- D-Galacturonate <=> L-Galactonate. L-Galactonate + NADP+ <=> D-Galacturonate + NADPH + H+ (R07676, EC 1.1.1.-). Catalysed by D-galacturonate reductase: ydgJ_1 (Spb1_03360).
- D-Galacturonate <=> L-Galactonate. L-Galactonate + NAD+ <=> D-Galacturonate + NADH + H+ (R10565, EC 1.1.1.-). Catalysed by D-galacturonate reductase: ydgJ_1.
- 1-Acyl-sn-glycerol 3-phosphate <=> Phosphatidate. Phosphatidate + CoA <=> 1-Acyl-sn-glycerol 3-phosphate + Acyl-CoA (R02241, EC 2.3.1.51). Catalysed by 1-acyl-sn-glycerol-3-phosphate acyltransferase: plsC (Spb1_38670).
- D-Glucosamine 6-phosphate <=> N-Acetyl-D-glucosamine 6-phosphate. Acetyl-CoA + D-Glucosamine 6-phosphate <=> CoA + N-Acetyl-D-glucosamine 6-phosphate (R02058, EC 2.3.1.4). Catalysed by glucosamine-phosphate N-acetyltransferase: Spb1_05350.
- (S)-1-Pyrroline-5-carboxylate <=> L-Proline. L-Proline + NAD+ <=> (S)-1-Pyrroline-5-carboxylate + NADH + H+ (R01248, EC 1.5.1.2). Catalysed by pyrroline-5-carboxylate reductase: proC.
- 4-Amino-5-hydroxymethyl-2-methylpyrimidine diphosphate + 4-Methyl-5-(2-phosphooxyethyl)thiazole <=> Thiamin monophosphate. 4-Amino-5-hydroxymethyl-2-methylpyrimidine diphosphate + 4-Methyl-5-(2-phosphooxyethyl)thiazole <=> Diphosphate + Thiamin monophosphate (R03223, EC 2.5.1.3). Catalysed by thiamine-phosphate pyrophosphorylase: thiE.
- Sedoheptulose 7-phosphate <=> D-glycero-alpha-D-manno-Heptose 7-phosphate (R09769, EC 5.3.1.28). Catalysed by D-sedoheptulose 7-phosphate isomerase: gmhA1.
- 4-Aminobutanoate <=> Succinate semialdehyde. 4-Aminobutanoate + 2-Oxoglutarate <=> Succinate semialdehyde + L-Glutamate (R01648, EC 2.6.1.19). Catalysed by 4-aminobutyrate aminotransferase / (S)-3-amino-2-methylpropionate transaminase / 5-aminovalerate transaminase: davT.
- alpha-D-Glucose 6-phosphate <=> D-Glucose 1-phosphate. D-Glucose 1-phosphate <=> alpha-D-Glucose 6-phosphate (R00959, EC 5.4.2.2). Catalysed by phosphoglucomutase: pgcA, pgm; phosphomannomutase / phosphoglucomutase: algC_1.
- Phosphatidate <=> CDP-diacylglycerol. CTP + Phosphatidate <=> Diphosphate + CDP-diacylglycerol (R01799, EC 2.7.7.41). Catalysed by phosphatidate cytidylyltransferase: cdsA (Spb1_40360).
- L-Arogenate <=> L-Phenylalanine. L-Arogenate <=> L-Phenylalanine + H2O + CO2 (R00691, EC 4.2.1.51). Catalysed by chorismate mutase / prephenate dehydratase: pheA.
- UDP-glucuronate <=> UDP-D-xylose. UDP-glucuronate <=> UDP-D-xylose + CO2 (R01384, EC 4.1.1.35). Catalysed by UDP-glucuronate decarboxylase: Spb1_03660.
- L-Ornithine <=> Putrescine. L-Ornithine <=> Putrescine + CO2 (R00670, EC 4.1.1.17). Catalysed by ornithine decarboxylase: ldc (Spb1_03530).
- Thiosulfate <=> Tetrathionate. 2 Thiosulfate + 2 Ferricytochrome c <=> Tetrathionate + 2 Ferrocytochrome c (R00029, EC 1.8.2.2). Catalysed by thiosulfate dehydrogenase: Spb1_37930.
- Ubiquinone + NADH + H+ => Ubiquinol + NAD+. Ubiquinone + NADH + H+ + 4 H+ <=> Ubiquinol + NAD+ + 4 H+ (R11945, EC 7.1.1.2). Catalysed by NADH-quinone oxidoreductase subunit A: ndhC_1 (Spb1_04530), ndhC_2 (Spb1_19880); NADH-quinone oxidoreductase subunit B: nqo6_1 (Spb1_04540), nqo6_2 (Spb1_31700); NADH-quinone oxidoreductase subunit C: nqo5_1 (Spb1_04550), nqo5_2 (Spb1_19870); NADH-quinone oxidoreductase subunit D: nuoD (Spb1_04560), nqo4 (Spb1_19860); NADH-quinone oxidoreductase subunit E: nqo2 (Spb1_04570); NADH-quinone oxidoreductase subunit F: nuoF (Spb1_04580); NADH-quinone oxidoreductase subunit G: nqo3 (Spb1_04600); NADH-quinone oxidoreductase subunit H: nuoH_1 (Spb1_04610), nuoH_2 (Spb1_10240); NADH-quinone oxidoreductase subunit I: nuoI_1 (Spb1_04620), nuoI_2 (Spb1_19900); NADH-quinone oxidoreductase subunit J: nuoJ (Spb1_04630), Spb1_10250; NADH-quinone oxidoreductase subunit K: nuoK_1 (Spb1_04640), nuoK_2 (Spb1_10260); NADH-quinone oxidoreductase subunit L: nuoL_1 (Spb1_04650), nuoL_2 (Spb1_10270); NADH-quinone oxidoreductase subunit M: nuoM (Spb1_04660), ndhD1 (Spb1_10280); NADH-quinone oxidoreductase subunit N: nuoN_1 (Spb1_04670), nuoN_2 (Spb1_10290).
- D-Ribose 5-phosphate <=> 5-Phospho-alpha-D-ribose 1-diphosphate. ATP + D-Ribose 5-phosphate <=> AMP + 5-Phospho-alpha-D-ribose 1-diphosphate (R01049, EC 2.7.6.1). Catalysed by ribose-phosphate pyrophosphokinase: prs_1 (Spb1_06860), prs_2 (Spb1_12240).
- 2-Oxoadipate <=> Glutaryl-CoA. 2-Oxoadipate + CoA + NAD+ <=> Glutaryl-CoA + CO2 + NADH + H+ (R01933, EC 1.2.1.-). Catalysed by dihydrolipoyl dehydrogenase: lpd; 2-oxoglutarate dehydrogenase E2 component (dihydrolipoamide succinyltransferase): sucB.

This pathway is Metabolic pathways - Planctopirus ephydatiae.
KEGG pathway peh01100
